KBase model GCF_000021745.1: Phenylalanine, tyrosine and tryptophan biosynthesis
Organism: Methylocella silvestris BL2
19 reactions and 16 genes.
The model file names no subsystems; reactions are grouped by the subsystem or pathway that their identifiers have in BiGG, VMH, KEGG or MetaCyc, so a group may be only a fragment of its pathway.

1. Shikimate:NADP+ 3-oxidoreductase (rxn01740_c0), EC 1.1.1.25, 1.1.1.282
   NADP + Shikimate <-> NADPH + H+ + 3-Dehydroshikimate  (cytosol)
   Genes: MSIL_RS12935
   KEGG R02413

2. L-arogenate:2-oxoglutarate aminotransferase (rxn01270_c0), EC 2.6.1.57, 2.6.1.78
   Oxaloacetate + Pretyrosine <-> L-Aspartate + Prephenate  (cytosol)
   Genes: MSIL_RS06215
   KEGG R01731

3. Prephenate:NAD+ oxidoreductase(decarboxylating) (rxn01268_c0), EC 1.3.1.12
   NAD + Prephenate -> NADH + CO2 + p-hydroxyphenylpyruvate  (cytosol)
   Genes: MSIL_RS06220
   KEGG R01728

4. Prephenate:NADP+ oxidoreductase(decarboxylating) (rxn01269_c0), EC 1.3.1.13
   NADP + Prephenate -> NADPH + CO2 + p-hydroxyphenylpyruvate  (cytosol)
   Genes: MSIL_RS06220
   KEGG R01730

5. prephenate hydro-lyase (decarboxylating; phenylpyruvate-forming) (rxn01000_c0), EC 4.2.1.51, 4.2.1.91
   H+ + Prephenate -> H2O + CO2 + Phenylpyruvate  (cytosol)
   Genes: MSIL_RS19860
   KEGG R01373

6. Phosphoenolpyruvate:D-erythrose-4-phosphate C-(1-carboxyvinyl)transferase (phosphate hydrolysing, 2-carboxy-2-oxoethyl-forming) (rxn01332_c0), EC 2.5.1.54, 4.1.2.15
   H2O + Phosphoenolpyruvate + D-Erythrose4-phosphate -> Phosphate + DAHP  (cytosol)
   Genes: MSIL_RS00640
   KEGG R01826

7. 2-Dehydro-3-deoxy-D-arabino-heptonate 7-phosphate phosphate-lyase (cyclyzing) (rxn02212_c0), EC 4.2.3.4
   DAHP -> Phosphate + 5-Dehydroquinate  (cytosol)
   Genes: MSIL_RS11845
   KEGG R03083

8. 3-Dehydroquinate hydro-lyase (rxn02213_c0), EC 4.2.1.10
   5-Dehydroquinate -> H2O + 3-Dehydroshikimate  (cytosol)
   Genes: MSIL_RS19600
   KEGG R03084

9. ATP:shikimate 3-phosphotransferase (rxn01739_c0), EC 2.7.1.71
   ATP + Shikimate -> ADP + H+ + 3-phosphoshikimate  (cytosol)
   KEGG R02412

10. Phosphoenolpyruvate:3-phosphoshikimate 5-O-(1-carboxyvinyl)-transferase (rxn02476_c0), EC 2.5.1.19
   Phosphoenolpyruvate + 3-phosphoshikimate <-> Phosphate + 5-O--1-Carboxyvinyl-3-phosphoshikimate  (cytosol)
   Genes: MSIL_RS03130
   KEGG R03460

11. 5-O-(1-Carboxyvinyl)-3-phosphoshikimate phosphate-lyase (chorismate-forming) (rxn01255_c0), EC 4.2.3.5
   5-O--1-Carboxyvinyl-3-phosphoshikimate -> Phosphate + Chorismate  (cytosol)
   Genes: MSIL_RS04360
   KEGG R01714

12. Chorismate pyruvate-lyase (amino-accepting) (rxn00727_c0), EC 4.1.3.27
   L-Glutamine + Chorismate -> Pyruvate + L-Glutamate + H+ + Anthranilate  (cytosol)
   Genes: MSIL_RS02570 and MSIL_RS02575
   KEGG R00986

13. N-(5-Phospho-D-ribosyl)anthranilate:pyrophosphate phosphoribosyl-transferase (rxn00791_c0), EC 2.4.2.18
   Anthranilate + PRPP -> PPi + H+ + N-5-phosphoribosyl-anthranilate  (cytosol)
   Genes: MSIL_RS02565
   KEGG R01073

14. N-(5-Phospho-beta-D-ribosyl)anthranilate ketol-isomerase (rxn02508_c0), EC 5.3.1.24
   N-5-phosphoribosyl-anthranilate -> 1-(2-carboxyphenylamino)-1-deoxyribulose 5-phosphate  (cytosol)
   KEGG R03509

15. 1-(2-Carboxyphenylamino)-1-deoxy-D-ribulose-5-phosphate carboxy-lyase(cyclizing) (rxn02507_c0), EC 4.1.1.48
   H+ + 1-(2-carboxyphenylamino)-1-deoxyribulose 5-phosphate -> H2O + CO2 + Indoleglycerol phosphate  (cytosol)
   Genes: MSIL_RS02560 and MSIL_RS05940
   KEGG R03508

16. (1S,2R)-1-C-(indol-3-yl)glycerol 3-phosphate D-glyceraldehyde-3-phosphate-lyase (rxn01682_c0), EC 4.1.2.8, 4.2.1.20
   Indoleglycerol phosphate <-> Glyceraldehyde3-phosphate + indol  (cytosol)
   Genes: MSIL_RS00755 and MSIL_RS07165
   KEGG R02340

17. L-serine hydro-lyase (adding indole; L-tryptophan-forming) (rxn00474_c0), EC 4.2.1.122, 4.2.1.20
   L-Serine + indol -> H2O + L-Tryptophan  (cytosol)
   Genes: MSIL_RS00755 and MSIL_RS07165
   KEGG R00674

18. chorismate pyruvate-lyase (amino-accepting; anthranilate-forming) (rxn00726_c0), EC 4.1.3.27
   NH3 + Chorismate -> H2O + Pyruvate + H+ + Anthranilate  (cytosol)
   Genes: MSIL_RS02570 and MSIL_RS02575
   KEGG R00985

19. Chorismate pyruvatemutase (rxn01256_c0), EC 5.4.99.5
   Chorismate -> Prephenate  (cytosol)
   KEGG R01715